Pathway: Metabolic pathways - Sphingomonas sp. LK11 (part 2 of 7)
KEGG pathway splk01100
Organism: Sphingomonas sp. LK11 (Prokaryotes > Bacteria > Alphaproteobacteria > Sphingomonas)
Derived from the reference map by orthology, which does not show that the pathway is active here.

Threonine biosynthesis, aspartate => homoserine => threonine (module M00018, complete in this genome):
(1) L-Aspartate <=> 4-Phospho-L-aspartate. Reaction R00480 (AV944_02895), as in step 1 of module M00016.
(2) 4-Phospho-L-aspartate <=> L-Aspartate 4-semialdehyde. Reaction R02291 (AV944_12675), as in step 2 of module M00016.
(3) L-Aspartate 4-semialdehyde <=> L-Homoserine. L-Homoserine + NAD+ <=> L-Aspartate 4-semialdehyde + NADH + H+ (R01773, EC 1.1.1.3). Catalysed by homoserine dehydrogenase: AV944_16860. Alternatively: L-Homoserine + NADP+ <=> L-Aspartate 4-semialdehyde + NADPH + H+ (R01775, EC 1.1.1.3). Catalysed by homoserine dehydrogenase: AV944_16860.
(4) L-Homoserine <=> O-Phospho-L-homoserine. ATP + L-Homoserine <=> ADP + O-Phospho-L-homoserine (R01771, EC 2.7.1.39). Catalysed by homoserine kinase type II: AV944_15050.
(5) O-Phospho-L-homoserine <=> L-Threonine. O-Phospho-L-homoserine + H2O <=> L-Threonine + Orthophosphate (R01466, EC 4.2.3.1). Catalysed by threonine synthase: AV944_02775, AV944_04480.

Lycopene biosynthesis, geranylgeranyl-PP => lycopene (module M00097, complete in this genome):
(1) Geranylgeranyl diphosphate <=> Prephytoene diphosphate. 2 Geranylgeranyl diphosphate <=> Diphosphate + Prephytoene diphosphate (R02065, EC 2.5.1.32). Catalysed by 15-cis-phytoene synthase: AV944_01240, AV944_08795.
(2) Prephytoene diphosphate <=> 15-cis-Phytoene. Prephytoene diphosphate <=> Diphosphate + 15-cis-Phytoene (R04218, EC 2.5.1.32). Catalysed by 15-cis-phytoene synthase: AV944_01240, AV944_08795.
(3) 15-cis-Phytoene <=> 15,9'-dicis-Phytofluene. Reaction R09653. No gene is listed for this step.
(4) 15,9'-dicis-Phytofluene <=> 9,15,9'-tricis-zeta-Carotene. Reaction R09654. No gene is listed for this step.
(5) 9,15,9'-tricis-zeta-Carotene <=> 9,9'-dicis-zeta-Carotene. Reaction R09655. No gene is listed for this step.
(6) 9,9'-dicis-zeta-Carotene <=> 7,9,9'-tricis-Neurosporene. Reaction R09656. No gene is listed for this step.
(7) 7,9,9'-tricis-Neurosporene <=> 7,9,7',9'-tetracis-Lycopene. Reaction R09658. No gene is listed for this step.
(8) 7,9,7',9'-tetracis-Lycopene <=> Lycopene. Reaction R07512. No gene is listed for this step.
(9) From the product of step 2: 15-cis-Phytoene <=> all-trans-Phytofluene. 15-cis-Phytoene + Acceptor <=> all-trans-Phytofluene + Reduced acceptor (R09692, EC 1.3.99.28, 1.3.99.29, 1.3.99.31). Catalysed by phytoene desaturase: AV944_01215.
(10) all-trans-Phytofluene <=> all-trans-zeta-Carotene. all-trans-Phytofluene + Acceptor <=> all-trans-zeta-Carotene + Reduced acceptor (R04787, EC 1.3.99.28, 1.3.99.29, 1.3.99.31). Catalysed by phytoene desaturase: AV944_01215.
(11) all-trans-zeta-Carotene <=> all-trans-Neurosporene. all-trans-zeta-Carotene + Reduced acceptor + Oxygen <=> all-trans-Neurosporene + 2 H2O + Acceptor (R04798, EC 1.3.99.26, 1.3.99.28, 1.3.99.31). Catalysed by phytoene desaturase: AV944_01215.
(12) all-trans-Neurosporene <=> Lycopene. all-trans-Neurosporene + Reduced acceptor + Oxygen <=> Lycopene + Acceptor + 2 H2O (R04800, EC 1.3.99.26, 1.3.99.31). Catalysed by phytoene desaturase: AV944_01215.

Adenine ribonucleotide degradation, AMP => Urate (module M00958, complete in this genome):
(1) AMP <=> IMP. Reaction R00181. No gene is listed for this step.
(2) IMP <=> Inosine. IMP + H2O <=> Inosine + Orthophosphate (R01126, EC 3.1.3.5). Catalysed by 5'/3'-nucleotidase: AV944_12465.
(3) From the substrate of step 1: AMP <=> Adenosine. AMP + H2O <=> Adenosine + Orthophosphate (R00183, EC 3.1.3.5). Catalysed by 5'/3'-nucleotidase: AV944_12465.
(4) Adenosine <=> Inosine. Adenosine + H2O <=> Inosine + Ammonia (R01560, EC 3.5.4.4). Catalysed by purine-nucleoside/S-methyl-5'-thioadenosine phosphorylase / adenosine deaminase: AV944_03735.
(5) Inosine <=> Hypoxanthine. Inosine + Orthophosphate <=> Hypoxanthine + alpha-D-Ribose 1-phosphate (R01863, EC 2.4.2.1). Catalysed by purine-nucleoside/S-methyl-5'-thioadenosine phosphorylase / adenosine deaminase: AV944_03735.
(6) Hypoxanthine <=> Xanthine. Hypoxanthine + NAD+ + H2O <=> Xanthine + NADH + H+ (R01768, EC 1.17.1.4). Catalysed by xanthine dehydrogenase YagR molybdenum-binding subunit: AV944_08320, AV944_16275; xanthine dehydrogenase YagS FAD-binding subunit: AV944_08325; xanthine dehydrogenase YagT iron-sulfur-binding subunit: AV944_08330, AV944_16265.
(7) Xanthine <=> Urate. Xanthine + NAD+ + H2O <=> Urate + NADH + H+ (R02103, EC 1.17.1.4). Catalysed by xanthine dehydrogenase YagR molybdenum-binding subunit: AV944_08320, AV944_16275; xanthine dehydrogenase YagS FAD-binding subunit: AV944_08325; xanthine dehydrogenase YagT iron-sulfur-binding subunit: AV944_08330, AV944_16265.

Guanine ribonucleotide biosynthesis, IMP => GDP,GTP (module M00050, complete in this genome):
(1) IMP <=> Xanthosine 5'-phosphate. IMP + NAD+ + H2O <=> Xanthosine 5'-phosphate + NADH + H+ (R01130, EC 1.1.1.205). Catalysed by IMP dehydrogenase: AV944_11445.
(2) Xanthosine 5'-phosphate <=> GMP. ATP + Xanthosine 5'-phosphate + Ammonia <=> AMP + Diphosphate + GMP (R01230, EC 6.3.5.2). Catalysed by GMP synthase (glutamine-hydrolysing): guaA (AV944_05405), AV944_10335. Alternatively: ATP + Xanthosine 5'-phosphate + L-Glutamine + H2O <=> AMP + Diphosphate + GMP + L-Glutamate (R01231, EC 6.3.5.2). Catalysed by GMP synthase (glutamine-hydrolysing): guaA, AV944_10335.
(3) GMP <=> GDP. ATP + GMP <=> ADP + GDP (R00332, EC 2.7.4.8). Catalysed by guanylate kinase: AV944_15320.
(4) GDP <=> GTP. ATP + GDP <=> ADP + GTP (R00330, EC 2.7.4.6). Catalysed by nucleoside-diphosphate kinase: ndk.

Pyrimidine ribonucleotide biosynthesis, UMP => UDP/UTP,CDP/CTP (module M00052, complete in this genome):
(1) UMP <=> UDP. ATP + UMP <=> ADP + UDP (R00158, EC 2.7.4.22). Catalysed by uridylate kinase: pyrH (AV944_08200).
(2) UDP <=> UTP. ATP + UDP <=> ADP + UTP (R00156, EC 2.7.4.6). Catalysed by nucleoside-diphosphate kinase: ndk.
(3) UTP <=> CTP. ATP + UTP + Ammonia <=> ADP + Orthophosphate + CTP (R00571, EC 6.3.4.2). Catalysed by CTP synthase: AV944_12205. Alternatively: ATP + UTP + L-Glutamine + H2O <=> ADP + Orthophosphate + CTP + L-Glutamate (R00573, EC 6.3.4.2). Catalysed by CTP synthase: AV944_12205.
(4) CTP <=> CDP. ATP + CDP <=> ADP + CTP (R00570, EC 2.7.4.6). Catalysed by nucleoside-diphosphate kinase: ndk.

Glucuronate degradation, glucuronate => pyruvate + glyceraldehyde-3P (module M00061, complete in this genome):
(1) D-Glucuronate <=> D-Fructuronate (R01482, EC 5.3.1.12). Catalysed by glucuronate isomerase: AV944_00155.
(2) D-Fructuronate <=> D-Mannonate. D-Mannonate + NAD+ <=> D-Fructuronate + NADH + H+ (R02454, EC 1.1.1.57). Catalysed by fructuronate reductase: AV944_00160.
(3) D-Mannonate <=> 2-Dehydro-3-deoxy-D-gluconate. D-Mannonate <=> 2-Dehydro-3-deoxy-D-gluconate + H2O (R05606, EC 4.2.1.8). Catalysed by mannonate dehydratase: AV944_00150; mannonate dehydratase: AV944_10310.
(4) 2-Dehydro-3-deoxy-D-gluconate <=> 2-Dehydro-3-deoxy-6-phospho-D-gluconate. ATP + 2-Dehydro-3-deoxy-D-gluconate <=> ADP + 2-Dehydro-3-deoxy-6-phospho-D-gluconate (R01541, EC 2.7.1.45). Catalysed by 2-dehydro-3-deoxygluconokinase: AV944_00145.
(5) 2-Dehydro-3-deoxy-6-phospho-D-gluconate <=> Pyruvate + D-Glyceraldehyde 3-phosphate. 2-Dehydro-3-deoxy-6-phospho-D-gluconate <=> D-Glyceraldehyde 3-phosphate + Pyruvate (R05605, EC 4.1.2.14). Catalysed by 2-dehydro-3-deoxyphosphogluconate aldolase / (4S)-4-hydroxy-2-oxoglutarate aldolase: AV944_12250.

Tyrosine degradation, tyrosine => homogentisate (module M00044, complete in this genome):
(1) L-Tyrosine <=> 3-(4-Hydroxyphenyl)pyruvate. L-Tyrosine + 2-Oxoglutarate <=> 3-(4-Hydroxyphenyl)pyruvate + L-Glutamate (R00734, EC 2.6.1.1, 2.6.1.57, 2.6.1.9). Catalysed by aspartate aminotransferase: AV944_01670; histidinol-phosphate aminotransferase: AV944_01860; aromatic-amino-acid transaminase: AV944_11885.
(2) 3-(4-Hydroxyphenyl)pyruvate <=> Homogentisate. 3-(4-Hydroxyphenyl)pyruvate + Oxygen <=> Homogentisate + CO2 (R02521, EC 1.13.11.27). Catalysed by 4-hydroxyphenylpyruvate dioxygenase: AV944_10440.
(3) Homogentisate <=> 4-Maleylacetoacetate. Homogentisate + Oxygen <=> 4-Maleylacetoacetate (R02519, EC 1.13.11.5). Catalysed by homogentisate 1,2-dioxygenase: AV944_10435.
(4) 4-Maleylacetoacetate <=> 4-Fumarylacetoacetate (R03181, EC 5.2.1.2). Catalysed by maleylacetoacetate isomerase: AV944_10430.
(5) 4-Fumarylacetoacetate <=> Acetoacetate + Fumarate. Acetoacetate + Fumarate <=> 4-Fumarylacetoacetate + H2O (R01364, EC 3.7.1.2). Catalysed by fumarylacetoacetate (FAA) hydrolase: AV944_02740.

NAD biosynthesis, aspartate => quinolinate => NAD (module M00115, complete in this genome):
(1) L-Aspartate <=> Iminoaspartate. L-Aspartate + Oxygen <=> Iminoaspartate + Hydrogen peroxide (R00481, EC 1.4.3.16). Catalysed by L-aspartate oxidase: AV944_02710.
(2) Iminoaspartate <=> Quinolinate. Quinolinate + 2 H2O + Orthophosphate <=> Iminoaspartate + Glycerone phosphate (R04292, EC 2.5.1.72). Catalysed by quinolinate synthase: AV944_07560.
(3) Quinolinate <=> Nicotinate D-ribonucleotide. Nicotinate D-ribonucleotide + Diphosphate + CO2 <=> Quinolinate + 5-Phospho-alpha-D-ribose 1-diphosphate (R03348, EC 2.4.2.19). Catalysed by nicotinate-nucleotide pyrophosphorylase (carboxylating): AV944_07565.
(4) Nicotinate D-ribonucleotide <=> Deamino-NAD+. ATP + Nicotinate D-ribonucleotide <=> Diphosphate + Deamino-NAD+ (R03005, EC 2.7.7.18). Catalysed by nicotinate-nucleotide adenylyltransferase: AV944_16435.
(5) Deamino-NAD+ <=> NAD+. ATP + Deamino-NAD+ + L-Glutamine + H2O <=> AMP + Diphosphate + NAD+ + L-Glutamate (R00257, EC 6.3.5.1). Catalysed by NAD+ synthase (glutamine-hydrolysing): nadE (AV944_11665).

Coenzyme A biosynthesis, pantothenate => CoA (module M00120, complete in this genome):
(1) Pantothenate <=> D-4'-Phosphopantothenate. ATP + Pantothenate <=> ADP + D-4'-Phosphopantothenate (R03018, EC 2.7.1.33). Catalysed by type III pantothenate kinase: AV944_12870.
(2) D-4'-Phosphopantothenate <=> (R)-4'-Phosphopantothenoyl-L-cysteine. CTP + D-4'-Phosphopantothenate + L-Cysteine <=> CMP + Diphosphate + (R)-4'-Phosphopantothenoyl-L-cysteine (R04231, EC 6.3.2.5). Catalysed by phosphopantothenoylcysteine decarboxylase / phosphopantothenate---cysteine ligase: AV944_06455.
(3) (R)-4'-Phosphopantothenoyl-L-cysteine <=> Pantetheine 4'-phosphate. (R)-4'-Phosphopantothenoyl-L-cysteine <=> Pantetheine 4'-phosphate + CO2 (R03269, EC 4.1.1.36). Catalysed by phosphopantothenoylcysteine decarboxylase / phosphopantothenate---cysteine ligase: AV944_06455.
(4) Pantetheine 4'-phosphate <=> Dephospho-CoA. ATP + Pantetheine 4'-phosphate <=> Diphosphate + Dephospho-CoA (R03035, EC 2.7.7.3). Catalysed by pantetheine-phosphate adenylyltransferase: AV944_04795.
(5) Dephospho-CoA <=> CoA. ATP + Dephospho-CoA <=> ADP + CoA (R00130, EC 2.7.1.24). Catalysed by dephospho-CoA kinase: AV944_02325.

Biotin biosynthesis, pimeloyl-ACP/CoA => biotin (module M00123, complete in this genome):
(1) Pimeloyl-[acyl-carrier protein] <=> 8-Amino-7-oxononanoate. Pimeloyl-[acyl-carrier protein] + L-Alanine <=> 8-Amino-7-oxononanoate + Acyl-carrier protein + CO2 (R10124, EC 2.3.1.47). Catalysed by 8-amino-7-oxononanoate synthase: AV944_02045, AV944_05775.
(2) New starting compound: Pimeloyl-CoA <=> 8-Amino-7-oxononanoate. Pimeloyl-CoA + L-Alanine <=> 8-Amino-7-oxononanoate + CoA + CO2 (R03210, EC 2.3.1.47). Catalysed by 8-amino-7-oxononanoate synthase: AV944_02045, AV944_05775.
(3) 8-Amino-7-oxononanoate <=> 7,8-Diaminononanoate. S-Adenosyl-L-methionine + 8-Amino-7-oxononanoate <=> S-Adenosyl-4-methylthio-2-oxobutanoate + 7,8-Diaminononanoate (R03231, EC 2.6.1.62). Catalysed by adenosylmethionine---8-amino-7-oxononanoate aminotransferase: AV944_02035.
(4) 7,8-Diaminononanoate <=> Dethiobiotin. ATP + 7,8-Diaminononanoate + CO2 <=> ADP + Orthophosphate + Dethiobiotin (R03182, EC 6.3.3.3). Catalysed by dethiobiotin synthetase: AV944_02040.
(5) Dethiobiotin <=> Biotin. Dethiobiotin + Sulfur donor + 2 S-Adenosyl-L-methionine + 2 e- + 2 H+ <=> Biotin + 2 L-Methionine + 2 5'-Deoxyadenosine (R01078, EC 2.8.1.6). Catalysed by biotin synthase: AV944_17305.

Galacturonate degradation, bacteria, galacturonate => pyruvate + glyceraldehyde-3P (module M00631, complete in this genome):
(1) D-Galacturonate <=> D-Tagaturonate (R01983, EC 5.3.1.12). Catalysed by glucuronate isomerase: AV944_00155.
(2) D-Tagaturonate <=> D-Altronate. D-Altronate + NAD+ <=> D-Tagaturonate + NADH + H+ (R02555, EC 1.1.1.58). Catalysed by tagaturonate reductase: AV944_06245.
(3) D-Altronate <=> 2-Dehydro-3-deoxy-D-gluconate. D-Altronate <=> 2-Dehydro-3-deoxy-D-gluconate + H2O (R01540, EC 4.2.1.7). Catalysed by altronate dehydratase small subunit: AV944_06235; altronate dehydratase large subunit: AV944_06240.
(4) 2-Dehydro-3-deoxy-D-gluconate <=> 2-Dehydro-3-deoxy-6-phospho-D-gluconate. Reaction R01541 (AV944_00145), as in step 4 of module M00061.
(5) 2-Dehydro-3-deoxy-6-phospho-D-gluconate <=> Pyruvate + D-Glyceraldehyde 3-phosphate. Reaction R05605 (AV944_12250), as in step 5 of module M00061.

Molybdenum cofactor biosynthesis, GTP => molybdenum cofactor (module M00880, complete in this genome):
(1) GTP <=> (8S)-3',8-Cyclo-7,8-dihydroguanosine 5'-triphosphate. GTP + S-Adenosyl-L-methionine + Reduced acceptor <=> (8S)-3',8-Cyclo-7,8-dihydroguanosine 5'-triphosphate + 5'-Deoxyadenosine + L-Methionine + Acceptor (R09394, EC 4.1.99.22). Catalysed by GTP 3',8-cyclase: AV944_12515.
(2) (8S)-3',8-Cyclo-7,8-dihydroguanosine 5'-triphosphate <=> Precursor Z. (8S)-3',8-Cyclo-7,8-dihydroguanosine 5'-triphosphate + H2O <=> Precursor Z + Diphosphate (R11372, EC 4.6.1.17). Catalysed by cyclic pyranopterin monophosphate synthase: moaC (AV944_12790).
(3) Precursor Z <=> Molybdopterin. Precursor Z + 2 Thiocarboxy-[sulfur-carrier protein] <=> Molybdopterin + 2 Sulfur-carrier protein (R09395, EC 2.8.1.12). Catalysed by molybdopterin synthase catalytic subunit: AV944_10540.
(4) Molybdopterin <=> Adenylated molybdopterin. ATP + Molybdopterin <=> Diphosphate + Adenylated molybdopterin (R09726, EC 2.7.7.75). Catalysed by molybdopterin adenylyltransferase: AV944_12150.
(5) Adenylated molybdopterin <=> Molybdoenzyme molybdenum cofactor. Adenylated molybdopterin + Molybdate <=> Molybdoenzyme molybdenum cofactor + AMP + H2O (R09735, EC 2.10.1.1). Catalysed by molybdopterin molybdotransferase: AV944_12795.

Adenine ribonucleotide biosynthesis, IMP => ADP,ATP (module M00049, complete in this genome):
(1) IMP <=> N6-(1,2-Dicarboxyethyl)-AMP. GTP + IMP + L-Aspartate <=> GDP + Orthophosphate + N6-(1,2-Dicarboxyethyl)-AMP (R01135, EC 6.3.4.4). Catalysed by adenylosuccinate synthase: AV944_04640.
(2) N6-(1,2-Dicarboxyethyl)-AMP <=> AMP. N6-(1,2-Dicarboxyethyl)-AMP <=> Fumarate + AMP (R01083, EC 4.3.2.2). Catalysed by adenylosuccinate lyase: AV944_15185.
(3) AMP <=> ADP. ATP + AMP <=> 2 ADP (R00127, EC 2.7.4.3). Catalysed by adenylate kinase: AV944_04985.
(4) ADP <=> ATP. ATP + NDP <=> ADP + Nucleoside triphosphate (R00331, EC 2.7.4.6). Catalysed by nucleoside-diphosphate kinase: ndk.

Glycine cleavage system (module M00621, complete in this genome):
(1) Glycine + Lipoylprotein <=> [Protein]-S8-aminomethyldihydrolipoyllysine + CO2 (R03425, EC 1.4.4.2). Catalysed by glycine cleavage system P protein (glycine dehydrogenase) subunit 1: AV944_15020; glycine cleavage system P protein (glycine dehydrogenase) subunit 2: AV944_15015.
(2) [Protein]-S8-aminomethyldihydrolipoyllysine + Tetrahydrofolate <=> Dihydrolipoylprotein + 5,10-Methylenetetrahydrofolate + Ammonia (R04125, EC 2.1.2.10). Catalysed by glycine cleavage system T protein (aminomethyltransferase): AV944_15030.
(3) Dihydrolipoylprotein <=> Lipoylprotein. Dihydrolipoylprotein + NAD+ <=> Lipoylprotein + NADH + H+ (R03815, EC 1.8.1.4). Catalysed by dihydrolipoyl dehydrogenase: AV944_14555, AV944_16195.
(4) From the substrate of step 2: Glycine + Tetrahydrofolate <=> Ammonia + 5,10-Methylenetetrahydrofolate. Glycine + Tetrahydrofolate + NAD+ <=> 5,10-Methylenetetrahydrofolate + Ammonia + CO2 + NADH + H+ (R01221, EC 1.4.1.27). Catalysed by glycine cleavage system P protein (glycine dehydrogenase) subunit 1: AV944_15020; glycine cleavage system P protein (glycine dehydrogenase) subunit 2: AV944_15015; dihydrolipoyl dehydrogenase: AV944_14555, AV944_16195; glycine cleavage system T protein (aminomethyltransferase): AV944_15030; glycine cleavage system H protein: AV944_15025.

Leucine biosynthesis, 2-oxoisovalerate => 2-oxoisocaproate (module M00432, complete in this genome):
(1) 3-Methyl-2-oxobutanoic acid + Acetyl-CoA <=> alpha-Isopropylmalate. alpha-Isopropylmalate + CoA <=> Acetyl-CoA + 3-Methyl-2-oxobutanoic acid + H2O (R01213, EC 2.3.3.13). Catalysed by 2-isopropylmalate synthase: AV944_14210.
(2) alpha-Isopropylmalate => (2R,3S)-3-Isopropylmalate. alpha-Isopropylmalate <=> 2-Isopropylmaleate + H2O (R03968, EC 4.2.1.33). Catalysed by 3-isopropylmalate/(R)-2-methylmalate dehydratase large subunit: AV944_07515; 3-isopropylmalate/(R)-2-methylmalate dehydratase small subunit: AV944_07520. Then: (2R,3S)-3-Isopropylmalate <=> 2-Isopropylmaleate + H2O (R04001, EC 4.2.1.33). Catalysed by 3-isopropylmalate/(R)-2-methylmalate dehydratase large subunit: AV944_07515; 3-isopropylmalate/(R)-2-methylmalate dehydratase small subunit: AV944_07520.
(3) (2R,3S)-3-Isopropylmalate <=> 4-Methyl-2-oxopentanoate. (2R,3S)-3-Isopropylmalate + NAD+ <=> (2S)-2-Isopropyl-3-oxosuccinate + NADH + H+ (R04426, EC 1.1.1.85). Catalysed by 3-isopropylmalate dehydrogenase: AV944_15690. Then: 4-Methyl-2-oxopentanoate + CO2 <=> (2S)-2-Isopropyl-3-oxosuccinate (R01652). Non-enzymatic.

Glycogen biosynthesis, glucose-1P => glycogen/starch (module M00854, complete in this genome):
(1) D-Glucose 1-phosphate <=> UDP-glucose. UTP + D-Glucose 1-phosphate <=> Diphosphate + UDP-glucose (R00289, EC 2.7.7.9). Catalysed by UTP--glucose-1-phosphate uridylyltransferase: AV944_06430.
(2) UDP-glucose <=> Amylose. UDP-glucose + Amylose <=> UDP + Amylose (R00292, EC 2.4.1.11). Catalysed by glycogen synthase: AV944_14915.
(3) From the substrate of step 1: D-Glucose 1-phosphate <=> ADP-glucose. ATP + D-Glucose 1-phosphate <=> Diphosphate + ADP-glucose (R00948, EC 2.7.7.27). Catalysed by glucose-1-phosphate adenylyltransferase: AV944_17250.
(4) ADP-glucose <=> Amylose. Reaction R02421. No gene is listed for this step.
(5) Amylose <=> Starch (R02110, EC 2.4.1.18). Catalysed by 1,4-alpha-glucan branching enzyme: AV944_17245.

Lipoic acid biosynthesis, plants and bacteria, octanoyl-ACP => dihydrolipoyl-E2/H (module M00881, complete in this genome):
(1) Octanoyl-[acp] <=> [Lipoyl-carrier protein E2]-N6-octanoyl-L-lysine. Octanoyl-[acp] + Lipoyl-carrier protein E2 <=> [Lipoyl-carrier protein E2]-N6-octanoyl-L-lysine + Acyl-carrier protein (R12427, EC 2.3.1.181). Catalysed by lipoyl(octanoyl) transferase: AV944_15855.
(2) [Lipoyl-carrier protein E2]-N6-octanoyl-L-lysine <=> Enzyme N6-(dihydrolipoyl)lysine. [Lipoyl-carrier protein E2]-N6-octanoyl-L-lysine + [Fe-S] cluster scaffold protein carrying a [4Fe-4S]2+ cluster + 2 S-Adenosyl-L-methionine + 2 Reduced [2Fe-2S] ferredoxin + 8 H+ <=> Enzyme N6-(dihydrolipoyl)lysine + [Fe-S] cluster scaffold protein + 2 Hydrogen sulfide + 4 Fe2+ + 2 L-Methionine + 2 5'-Deoxyadenosine + 2 Oxidized [2Fe-2S] ferredoxin (R12423, EC 2.8.1.8). Catalysed by lipoyl synthase: AV944_11330.
(3) From the substrate of step 1: Octanoyl-[acp] <=> [Glycine cleavage system H]-N6-octanoyl-L-lysine. Octanoyl-[acp] + Glycine cleavage system H <=> [Glycine cleavage system H]-N6-octanoyl-L-lysine + Acyl-carrier protein (R12428, EC 2.3.1.181). Catalysed by lipoyl(octanoyl) transferase: AV944_15855.
(4) [Glycine cleavage system H]-N6-octanoyl-L-lysine <=> Dihydrolipoylprotein. [Glycine cleavage system H]-N6-octanoyl-L-lysine + [Fe-S] cluster scaffold protein carrying a [4Fe-4S]2+ cluster + 2 S-Adenosyl-L-methionine + 2 Reduced [2Fe-2S] ferredoxin + 8 H+ <=> Dihydrolipoylprotein + [Fe-S] cluster scaffold protein + 2 Hydrogen sulfide + 4 Fe2+ + 2 L-Methionine + 2 5'-Deoxyadenosine + 2 Oxidized [2Fe-2S] ferredoxin (R12424, EC 2.8.1.8). Catalysed by lipoyl synthase: AV944_11330.

Zeaxanthin biosynthesis, lycopene => beta-carotene => zeaxanthin (module M01045, complete in this genome):
(1) Lycopene <=> gamma-Carotene (R05341, EC 5.5.1.19). Catalysed by lycopene beta-cyclase: AV944_01210.
(2) gamma-Carotene <=> beta-Carotene (R03824, EC 5.5.1.19). Catalysed by lycopene beta-cyclase: AV944_01210.
(3) beta-Carotene => beta-Cryptoxanthin. beta-Carotene + 2 Reduced ferredoxin + H+ + Oxygen <=> beta-Cryptoxanthin + 2 Oxidized ferredoxin + H2O (R07558, EC 1.14.15.24). Catalysed by beta-carotene 3-hydroxylase: AV944_02080.
(4) beta-Cryptoxanthin => Zeaxanthin. beta-Cryptoxanthin + 2 Reduced ferredoxin + H+ + Oxygen <=> Zeaxanthin + 2 Oxidized ferredoxin + H2O (R07559, EC 1.14.15.24). Catalysed by beta-carotene 3-hydroxylase: AV944_02080.

Serine biosynthesis, glycerate-3P => serine (module M00020, complete in this genome):
(1) 3-Phospho-D-glycerate <=> 3-Phosphonooxypyruvate. 3-Phospho-D-glycerate + NAD+ <=> 3-Phosphonooxypyruvate + NADH + H+ (R01513, EC 1.1.1.95). Catalysed by D-3-phosphoglycerate dehydrogenase / 2-oxoglutarate reductase: AV944_04625.
(2) 3-Phosphonooxypyruvate <=> O-Phospho-L-serine. O-Phospho-L-serine + 2-Oxoglutarate <=> 3-Phosphonooxypyruvate + L-Glutamate (R04173, EC 2.6.1.52). Catalysed by phosphoserine aminotransferase: AV944_04620.
(3) O-Phospho-L-serine <=> L-Serine. O-Phospho-L-serine + H2O <=> L-Serine + Orthophosphate (R00582, EC 3.1.3.3). Catalysed by phosphoserine phosphatase: AV944_14175.

Phenylalanine biosynthesis, chorismate => phenylpyruvate => phenylalanine (module M00024, complete in this genome):
(1) Chorismate <=> Prephenate (R01715, EC 5.4.99.5). Catalysed by chorismate mutase: AV944_00075.
(2) Prephenate <=> Phenylpyruvate. Prephenate <=> Phenylpyruvate + H2O + CO2 (R01373, EC 4.2.1.51). Catalysed by prephenate dehydratase: AV944_15905.
(3) Phenylpyruvate <=> L-Phenylalanine. L-Phenylalanine + 2-Oxoglutarate <=> Phenylpyruvate + L-Glutamate (R00694, EC 2.6.1.1, 2.6.1.57, 2.6.1.9). Catalysed by aspartate aminotransferase: AV944_01670; histidinol-phosphate aminotransferase: AV944_01860; aromatic-amino-acid transaminase: AV944_11885.

Tyrosine biosynthesis, chorismate => arogenate => tyrosine (module M00040, complete in this genome):
(1) Chorismate <=> Prephenate. Reaction R01715 (AV944_00075), as in step 1 of module M00024.
(2) Prephenate <=> L-Arogenate. Oxaloacetate + L-Arogenate <=> L-Aspartate + Prephenate (R01731, EC 2.6.1.57). Catalysed by aromatic-amino-acid transaminase: AV944_11885.
(3) L-Arogenate <=> L-Tyrosine. L-Arogenate + NAD+ <=> L-Tyrosine + CO2 + NADH + H+ (R00732, EC 1.3.1.43). Catalysed by cyclohexadieny/prephenate dehydrogenase: AV944_01865.

Proline biosynthesis, glutamate => proline (module M00015, complete in this genome):
(1) L-Glutamate <=> L-Glutamyl 5-phosphate. ATP + L-Glutamate <=> ADP + L-Glutamyl 5-phosphate (R00239, EC 2.7.2.11). Catalysed by glutamate 5-kinase: AV944_05790.
(2) L-Glutamyl 5-phosphate <=> L-Glutamate 5-semialdehyde. L-Glutamate 5-semialdehyde + Orthophosphate + NADP+ <=> L-Glutamyl 5-phosphate + NADPH + H+ (R03313, EC 1.2.1.41). Catalysed by glutamate-5-semialdehyde dehydrogenase: proA (AV944_16430).
(3) L-Glutamate 5-semialdehyde <=> (S)-1-Pyrroline-5-carboxylate. L-Glutamate 5-semialdehyde <=> (S)-1-Pyrroline-5-carboxylate + H2O (R03314). Non-enzymatic.
(4) (S)-1-Pyrroline-5-carboxylate <=> L-Proline. L-Proline + NADP+ <=> (S)-1-Pyrroline-5-carboxylate + NADPH + H+ (R01251, EC 1.5.1.2). Catalysed by pyrroline-5-carboxylate reductase: AV944_08400.

UDP-Glc biosynthesis, Glc => UDP-Glc (module M00549, complete in this genome):
(1) alpha-D-Glucose <=> alpha-D-Glucose 6-phosphate. ATP + alpha-D-Glucose <=> ADP + alpha-D-Glucose 6-phosphate (R01786, EC 2.7.1.2). Catalysed by glucokinase: AV944_12245.
(2) alpha-D-Glucose 6-phosphate <=> D-Glucose 1-phosphate. D-Glucose 1-phosphate <=> alpha-D-Glucose 6-phosphate (R00959, EC 5.4.2.2). Catalysed by phosphoglucomutase: AV944_17260.
(3) D-Glucose 1-phosphate <=> UDP-glucose. Reaction R00289 (AV944_06430), as in step 1 of module M00854.

Assimilatory nitrate reduction, nitrate => ammonia (module M00531, complete in this genome):
(1) Nitrate <=> Nitrite. Nitrite + Acceptor + H2O <=> Nitrate + Reduced acceptor (R00798, EC 1.7.99.-). Catalysed by assimilatory nitrate reductase catalytic subunit: AV944_03215.
(2) Nitrite <=> Ammonia. Ammonia + 3 NAD+ + 2 H2O <=> Nitrite + 3 NADH + 3 H+ (R00787, EC 1.7.1.4). Catalysed by nitrite reductase [NAD(P)H] small subunit: AV944_03210; nitrite reductase [NAD(P)H] large subunit: AV944_03205. Alternatively: Ammonia + 3 NADP+ + 2 H2O <=> Nitrite + 3 NADPH + 3 H+ (R00789, EC 1.7.1.4). Catalysed by nitrite reductase [NAD(P)H] small subunit: AV944_03210; nitrite reductase [NAD(P)H] large subunit: AV944_03205.

Fatty acid biosynthesis, initiation (module M00082, complete in this genome):
(1) Acetyl-CoA <=> Malonyl-CoA. ATP + Acetyl-CoA + HCO3- <=> ADP + Orthophosphate + Malonyl-CoA (R00742, EC 6.4.1.2). Catalysed by acetyl-CoA carboxylase, biotin carboxylase subunit: AV944_07465; acetyl-CoA carboxylase carboxyl transferase subunit alpha: AV944_11770; acetyl-CoA carboxylase carboxyl transferase subunit beta: AV944_10925; acetyl-CoA carboxylase biotin carboxyl carrier protein: AV944_07470.
(2) Malonyl-CoA <=> Malonyl-[acyl-carrier protein]. Malonyl-CoA + Acyl-carrier protein <=> CoA + Malonyl-[acyl-carrier protein] (R01626, EC 2.3.1.39). Catalysed by [acyl-carrier-protein] S-malonyltransferase: AV944_12290.
(3) From the substrate of step 1: Acetyl-CoA <=> Acetyl-[acyl-carrier protein]. Reaction R01624. No gene is listed for this step.
(4) Acetyl-[acyl-carrier protein] + Malonyl-[acyl-carrier protein] <=> Acetoacetyl-[acp]. Reaction R04355. No gene is listed for this step.
* Alternative to steps 3-4: Acetyl-CoA + Malonyl-[acyl-carrier protein] <=> Acetoacetyl-[acp]. Acetyl-CoA + Malonyl-[acyl-carrier protein] <=> Acetoacetyl-[acp] + CoA + CO2 (R10707, EC 2.3.1.180). Catalysed by 3-oxoacyl-[acyl-carrier-protein] synthase III: AV944_01705.

Phosphatidylcholine (PC) biosynthesis, PE => PC (module M00091, complete in this genome):
(1) Phosphatidylethanolamine <=> Phosphatidyl-N-methylethanolamine. S-Adenosyl-L-methionine + Phosphatidylethanolamine <=> S-Adenosyl-L-homocysteine + Phosphatidyl-N-methylethanolamine (R02056, EC 2.1.1.17). Catalysed by phosphatidylethanolamine/phosphatidyl-N-methylethanolamine N-methyltransferase: AV944_05735.
(2) Phosphatidyl-N-methylethanolamine <=> Phosphatidyl-N-dimethylethanolamine. S-Adenosyl-L-methionine + Phosphatidyl-N-methylethanolamine <=> S-Adenosyl-L-homocysteine + Phosphatidyl-N-dimethylethanolamine (R03424, EC 2.1.1.71). Catalysed by phosphatidylethanolamine/phosphatidyl-N-methylethanolamine N-methyltransferase: AV944_05735.
(3) Phosphatidyl-N-dimethylethanolamine <=> Phosphatidylcholine. S-Adenosyl-L-methionine + Phosphatidyl-N-dimethylethanolamine <=> S-Adenosyl-L-homocysteine + Phosphatidylcholine (R01320, EC 2.1.1.71). Catalysed by phosphatidylethanolamine/phosphatidyl-N-methylethanolamine N-methyltransferase: AV944_05735.

Phosphatidylethanolamine (PE) biosynthesis, PA => PS => PE (module M00093, complete in this genome):
(1) Phosphatidate <=> CDP-diacylglycerol. CTP + Phosphatidate <=> Diphosphate + CDP-diacylglycerol (R01799, EC 2.7.7.41). Catalysed by phosphatidate cytidylyltransferase: AV944_08215.
(2) CDP-diacylglycerol <=> Phosphatidylserine. CDP-diacylglycerol + L-Serine <=> CMP + Phosphatidylserine (R01800, EC 2.7.8.8). Catalysed by CDP-diacylglycerol---serine O-phosphatidyltransferase: AV944_08180.
(3) Phosphatidylserine <=> Phosphatidylethanolamine. Phosphatidylserine <=> Phosphatidylethanolamine + CO2 (R02055, EC 4.1.1.65). Catalysed by phosphatidylserine decarboxylase: AV944_05720, AV944_08175.

Arginine biosynthesis, ornithine => arginine (module M00844, complete in this genome):
(1) Carbamoyl phosphate + L-Ornithine <=> L-Citrulline. Carbamoyl phosphate + L-Ornithine <=> Orthophosphate + L-Citrulline (R01398, EC 2.1.3.3). Catalysed by ornithine carbamoyltransferase: AV944_15640.
(2) L-Citrulline + L-Aspartate <=> N-(L-Arginino)succinate. ATP + L-Citrulline + L-Aspartate <=> AMP + Diphosphate + N-(L-Arginino)succinate (R01954, EC 6.3.4.5). Catalysed by argininosuccinate synthase: AV944_01625.
(3) N-(L-Arginino)succinate <=> L-Arginine + Fumarate. N-(L-Arginino)succinate <=> Fumarate + L-Arginine (R01086, EC 4.3.2.1). Catalysed by argininosuccinate lyase: AV944_03440.

GDP-Man biosynthesis, Fru-6P => GDP-Man (module M01000, complete in this genome):
(1) D-Fructose 6-phosphate <=> D-Mannose 6-phosphate. D-Mannose 6-phosphate <=> D-Fructose 6-phosphate (R00772, EC 5.3.1.8). Catalysed by mannose-6-phosphate isomerase: AV944_15560.
(2) D-Mannose 6-phosphate <=> D-Mannose 1-phosphate (R01818, EC 5.4.2.8). Catalysed by phosphomannomutase: AV944_05265.
(3) D-Mannose 1-phosphate <=> GDP-mannose. GTP + D-Mannose 1-phosphate <=> Diphosphate + GDP-mannose (R00885, EC 2.7.7.13). Catalysed by mannose-1-phosphate guanylyltransferase: AV944_08860.

Cysteine biosynthesis, serine => cysteine (module M00021, complete in this genome):
(1) L-Serine <=> O-Acetyl-L-serine. L-Serine + Acetyl-CoA <=> O-Acetyl-L-serine + CoA (R00586, EC 2.3.1.30). Catalysed by serine O-acetyltransferase: AV944_06205, AV944_10575.
(2) O-Acetyl-L-serine + Hydrogen sulfide <=> L-Cysteine. O-Acetyl-L-serine + Hydrogen sulfide <=> L-Cysteine + Acetate (R00897, EC 2.5.1.47). Catalysed by cysteine synthase: AV944_06320, AV944_08775, AV944_10115, AV944_14490.

Glutathione biosynthesis, glutamate => glutathione (module M00118, complete in this genome):
(1) L-Glutamate <=> gamma-L-Glutamyl-L-cysteine. ATP + L-Glutamate + L-Cysteine <=> ADP + Orthophosphate + gamma-L-Glutamyl-L-cysteine (R00894, EC 6.3.2.2). Catalysed by glutamate---cysteine ligase: AV944_17205.
(2) gamma-L-Glutamyl-L-cysteine <=> Glutathione. ATP + gamma-L-Glutamyl-L-cysteine + Glycine <=> ADP + Orthophosphate + Glutathione (R00497, EC 6.3.2.3). Catalysed by glutathione synthase: AV944_15305.

CAM (Crassulacean acid metabolism), light (module M00169, complete in this genome):
(1) (S)-Malate <=> Pyruvate + CO2. (S)-Malate + NADP+ <=> Pyruvate + CO2 + NADPH + H+ (R00216, EC 1.1.1.40). Catalysed by malate dehydrogenase (oxaloacetate-decarboxylating)(NADP+): AV944_00010.
(2) Pyruvate <=> Phosphoenolpyruvate. ATP + Pyruvate + Orthophosphate <=> AMP + Phosphoenolpyruvate + Diphosphate (R00206, EC 2.7.9.1). Catalysed by pyruvate, orthophosphate dikinase: AV944_15110.

Glycogen degradation, glycogen => glucose-6P (module M00855, complete in this genome):
(1) Starch <=> D-Glucose 1-phosphate. Starch + Orthophosphate <=> Amylose + D-Glucose 1-phosphate (R02111, EC 2.4.1.1). Catalysed by glycogen phosphorylase: AV944_17240; 4-alpha-glucanotransferase: AV944_10740; glycogen debranching enzyme: AV944_17265.
(2) D-Glucose 1-phosphate <=> D-Glucose 6-phosphate (R08639, EC 5.4.2.2). Catalysed by phosphoglucomutase: AV944_17260.

Proline degradation, proline => glutamate (module M00970, complete in this genome):
(1) L-Proline <=> (S)-1-Pyrroline-5-carboxylate. L-Proline + Quinone <=> (S)-1-Pyrroline-5-carboxylate + Hydroquinone (R01253, EC 1.5.5.2). Catalysed by RHH-type transcriptional regulator, proline utilization regulon repressor / proline dehydrogenase / delta 1-pyrroline-5-carboxylate dehydrogenase: AV944_14950.
(2) (S)-1-Pyrroline-5-carboxylate <=> L-Glutamate 5-semialdehyde. L-Glutamate 5-semialdehyde <=> (S)-1-Pyrroline-5-carboxylate + H2O (R03314). Non-enzymatic.
(3) L-Glutamate 5-semialdehyde <=> L-Glutamate. L-Glutamate 5-semialdehyde + NADP+ + H2O <=> L-Glutamate + NADPH + H+ (R13148, EC 1.2.1.88). Catalysed by RHH-type transcriptional regulator, proline utilization regulon repressor / proline dehydrogenase / delta 1-pyrroline-5-carboxylate dehydrogenase: AV944_14950.

UDP-GlcA/GalA biosynthesis, UDP-Glc => UDP-GlcA => UDP-GalA (module M00999, complete in this genome):
(1) UDP-glucose <=> UDP-glucuronate. UDP-glucose + H2O + 2 NAD+ <=> UDP-glucuronate + 2 NADH + 2 H+ (R00286, EC 1.1.1.22). Catalysed by UDPglucose 6-dehydrogenase: AV944_09525.
(2) UDP-glucuronate <=> UDP-D-galacturonate (R01385, EC 5.1.3.6). Catalysed by UDP-glucuronate 4-epimerase: AV944_10395.

UDP-ManNAcA biosynthesis, UDP-GlcNAc => UDP-ManNAcA (module M01014, complete in this genome):
(1) UDP-N-acetyl-alpha-D-glucosamine <=> UDP-N-acetyl-D-mannosamine (R00420, EC 5.1.3.14). Catalysed by UDP-N-acetylglucosamine 2-epimerase (non-hydrolysing): AV944_06425.
(2) UDP-N-acetyl-D-mannosamine <=> UDP-N-acetyl-D-mannosaminouronate. UDP-N-acetyl-D-mannosamine + 2 NAD+ + H2O <=> UDP-N-acetyl-D-mannosaminouronate + 2 NADH + 2 H+ (R03317, EC 1.1.1.336). Catalysed by UDP-N-acetyl-D-mannosaminuronic acid dehydrogenase: AV944_06420.

UDP-Galf biosynthesis, UDP-Glc => UDP-Galf (module M01004, complete in this genome):
(1) UDP-glucose <=> UDP-alpha-D-galactose (R00291, EC 5.1.3.2). Catalysed by UDP-glucose 4-epimerase: AV944_04165.
(2) UDP-alpha-D-galactose <=> UDP-alpha-D-galactofuranose (R00505, EC 5.4.99.9). Catalysed by UDP-galactopyranose mutase: AV944_09930.

beta-Oxidation (module M00087, partly present):
(1) Palmitoyl-CoA <=> trans-Hexadec-2-enoyl-CoA. Reaction R01279. No gene is listed for this step.
(2) trans-Hexadec-2-enoyl-CoA <=> (S)-3-Hydroxyhexadecanoyl-CoA. (S)-3-Hydroxyhexadecanoyl-CoA <=> trans-Hexadec-2-enoyl-CoA + H2O (R04738, EC 4.2.1.17). Catalysed by enoyl-CoA hydratase: AV944_16605.
(3) (S)-3-Hydroxyhexadecanoyl-CoA <=> 3-Oxopalmitoyl-CoA. (S)-3-Hydroxyhexadecanoyl-CoA + NAD+ <=> 3-Oxopalmitoyl-CoA + NADH + H+ (R04737, EC 1.1.1.35). Catalysed by 3-hydroxyacyl-CoA dehydrogenase: AV944_13370.
